A KEGG organism pathway
Organism: Bacillus mycoides KBAB4 (Prokaryotes > Bacteria > Bacilli > Bacillus)
Genes are placed on KEGG's reference pathway by orthology. The organism may not use every step.

[Reaction sequence 1]
Step 1: UDP-glucose <=> UDP-alpha-D-galactose (R00291, EC 5.1.3.2). Catalysed by UDP-glucose 4-epimerase: BcerKBAB4_5244, BcerKBAB4_5056, BcerKBAB4_5669, BcerKBAB4_0257, BcerKBAB4_0424.
Step 2: UDP-alpha-D-galactose <=> UDP-alpha-D-galactofuranose (R00505, EC 5.4.99.9). Catalysed by UDP-galactopyranose mutase: BcerKBAB4_5059.

[Further reactions]
- D-Tagatose 6-phosphate <=> D-Tagatose 1,6-bisphosphate. D-Tagatose 6-phosphate + ATP <=> D-Tagatose 1,6-bisphosphate + ADP (R03236, EC 2.7.1.11). Catalysed by 6-phosphofructokinase 1: BcerKBAB4_4429.
- D-Tagatose 6-phosphate <=> D-Tagatose 1,6-bisphosphate. CTP + D-Tagatose 6-phosphate <=> CDP + D-Tagatose 1,6-bisphosphate (R03237, EC 2.7.1.11). Catalysed by 6-phosphofructokinase 1: BcerKBAB4_4429.
- D-Tagatose 6-phosphate <=> D-Tagatose 1,6-bisphosphate. UTP + D-Tagatose 6-phosphate <=> UDP + D-Tagatose 1,6-bisphosphate (R03238, EC 2.7.1.11). Catalysed by 6-phosphofructokinase 1: BcerKBAB4_4429.
- D-Tagatose 6-phosphate <=> D-Tagatose 1,6-bisphosphate. ITP + D-Tagatose 6-phosphate <=> IDP + D-Tagatose 1,6-bisphosphate (R03239, EC 2.7.1.11). Catalysed by 6-phosphofructokinase 1: BcerKBAB4_4429.
- alpha-D-Glucose <=> alpha-D-Glucose 6-phosphate. ATP + alpha-D-Glucose <=> ADP + alpha-D-Glucose 6-phosphate (R01786, EC 2.7.1.2). Catalysed by glucokinase: BcerKBAB4_4116.
- Sucrose => D-Glucose + D-Fructose. Sucrose + H2O <=> D-Fructose + D-Glucose (R00801, EC 3.2.1.10, 3.2.1.20). Catalysed by oligo-1,6-glucosidase: BcerKBAB4_3843; alpha-glucosidase: BcerKBAB4_0352.
- D-Glucose 1-phosphate <=> UDP-glucose. UTP + D-Glucose 1-phosphate <=> Diphosphate + UDP-glucose (R00289, EC 2.7.7.9). Catalysed by UTP--glucose-1-phosphate uridylyltransferase: BcerKBAB4_4740, BcerKBAB4_5071, BcerKBAB4_5423.
- D-Glucose 1-phosphate <=> alpha-D-Glucose 6-phosphate (R00959, EC 5.4.2.2). Catalysed by phosphoglucomutase: BcerKBAB4_4741.

This pathway is Galactose metabolism - Bacillus mycoides KBAB4.
KEGG pathway bwe00052
Class: Metabolism > Carbohydrate metabolism

[Modules complete in this genome]
- UDP-Galf biosynthesis, UDP-Glc => UDP-Galf (M01004)
